One subsystem of 82541.19 (emmamglass/ProbioticsAndWomensHealth), a genome-scale metabolic model of Cupriavidus gilardii: 6 reactions and 16 genes.
The model file names no subsystems; reactions are grouped by the subsystem or pathway that their identifiers have in BiGG, VMH, KEGG or MetaCyc, so a group may be only a fragment of its pathway.
Identifiers like pact:CA264_21350 are KEGG genes, often of other species, which seem to stand in for this genome's matching genes.

1. 4-epimerase, EC 5.1.3.2
   UDP-glucose <-> UDP-galactose  (cytosol)
   Genes: pact:CA264_21350 or sami:SAMIE_1017830 or cgd:CR3_4440 or dfd:Desfe_1210 or cgd:CR3_2962 or parb:CJU94_01785 or spkc:KC8_18275 or pkb:B4V02_05250 or sacd:HS1genome_1653

2. UDP-D-galactopyranose furanomutase, EC 5.4.99.9
   UDP-galactose <-> UDP-D-galacto-1,4-furanose  (cytosol)
   Genes: hrb:Hrubri_4146 or achb:DVB37_19865

3. Sucrose Alpha-Glucohydrolase, EC 3.2.1.10, 3.2.1.20, 3.2.1.26
   Sucrose + H2O <-> D-Fructose + ALPHA-D-GLUCOSE  (cytosol)
   Genes: cgd:CR3_2019 or dco:SAMEA4475696_1400

4. D-Galactose 6-phosphate ketol-isomerase, EC 5.3.1.26
   6-Phospho-D-galactose <-> D-Tagatose 6-phosphate  (cytosol)
   Genes: cup:BKK80_13430

5. Galactose Oxidase, EC 1.1.3.9
   Galactose + H2O + O2 -> H2O2 + H+ + D-Galactonate  (cytosol)
   Genes: svt:SVTN_32435

6. D-Galactonate hydro-lyase, EC 4.2.1.6
   D-Galactonate -> 2-Dehydro-3-deoxy-D-galactonate + H2O  (cytosol)
   Genes: cgd:CR3_3728

Genes: cgd:CR3_3728, pact:CA264_21350, sami:SAMIE_1017830, cgd:CR3_4440, dfd:Desfe_1210, cgd:CR3_2962, parb:CJU94_01785, spkc:KC8_18275, pkb:B4V02_05250, sacd:HS1genome_1653, hrb:Hrubri_4146, achb:DVB37_19865, cgd:CR3_2019, dco:SAMEA4475696_1400, cup:BKK80_13430, svt:SVTN_32435

Subsystem: Galactose metabolism